One subsystem of Lactobacillus crispatus strain UMNLC21 (Tjmoutinho/Lactobacillus), a genome-scale metabolic model of Lactobacillus crispatus: 4 reactions and 3 genes.
The model file names no subsystems; reactions are grouped by the subsystem or pathway that their identifiers have in BiGG, VMH, KEGG or MetaCyc, so a group may be only a fragment of its pathway.

1. rxn04779, EC 3.5.4.-
   H2O + H+ + Cyromazine ⇌ NH3 + N-Cyclopropylammeline  (cytosol)
   Genes: 47770__SBML_DOTUSBML_DOT__peg_._658

2. rxn04780, EC 3.5.4.-
   H2O + H+ + N-Cyclopropylammeline ⇌ NH3 + N-Cyclopropylammelide  (cytosol)
   Genes: 47770__SBML_DOTUSBML_DOT__peg_._658

3. rxn04781, EC 3.5.4.-
   H2O + H+ + N-Cyclopropylammelide ⇌ Cyanuric acid + Cyclopropylamine  (cytosol)
   Genes: 47770__SBML_DOTUSBML_DOT__peg_._658

4. biuret amidohydrolase, EC 3.5.1.84
   H2O + Biuret ⇌ NH3 + Allophanate  (cytosol)
   Genes: 47770__SBML_DOTUSBML_DOT__peg_._2000 or 47770__SBML_DOTUSBML_DOT__peg_._2048

Genes: 47770__SBML_DOTUSBML_DOT__peg_._658, 47770__SBML_DOTUSBML_DOT__peg_._2000, 47770__SBML_DOTUSBML_DOT__peg_._2048

Subsystem: Atrazine degradation